One subsystem of KBase model GCF_000009045.1, a genome-scale metabolic model of Bacillus subtilis subsp. subtilis str. 168: 5 reactions and 6 genes.
The model file names no subsystems; reactions are grouped by the subsystem or pathway that their identifiers have in BiGG, VMH, KEGG or MetaCyc, so a group may be only a fragment of its pathway.

reaction | equation | compartment | EC | gene rule | PMID
(2R)-O-phospho-3-sulfolactate sulfo-lyase | Phosphoenolpyruvate + Sulfite => (2R)-Phosphosulfolactate | cytosol | 4.4.1.19 | slpS | -
D-arabino-hex-3-ulose-6-phosphate isomerase | D-arabino-6-Phospho-hex-3-ulose <=> D-fructose-6-phosphate | cytosol | 5.3.1.27 | hxlB | -
ATP:D-fructose-6-phosphate 1-phosphotransferase | ATP + D-fructose-6-phosphate <=> ADP + H+ + D-fructose-1,6-bisphosphate | cytosol | 2.7.1.11 | pfkA | -
D-Fructose-1,6-bisphosphate 1-phosphohydrolase | H2O + D-fructose-1,6-bisphosphate => Phosphate + D-fructose-6-phosphate | cytosol | 3.1.3.11 | glpX or fbp | -
D-fructose-1,6-bisphosphate D-glyceraldehyde-3-phosphate-lyase (glycerone-phosphate-forming) | D-fructose-1,6-bisphosphate <=> Glycerone-phosphate + Glyceraldehyde3-phosphate | cytosol | 4.1.2.13 | fbaA | -

Subsystem: Methane metabolism